One subsystem of Path2Models BMID000000140553, a genome-scale metabolic model of Bacillus megaterium (strain ATCC 12872 / QMB1551): 1 reaction.
The model assigns no subsystems; reactions are grouped by the KEGG pathway of their KEGG reaction, so a group may be only a fragment of its pathway. Arrows are two-way because the pipeline did not curate directions.

- H2O + coumarin <=> H(+) + cis-2-coumarate in the intracellular. R04999, no gene assigned. KEGG R04999.

Subsystem: Phenylpropanoid biosynthesis